Fatty Acid Degradation in Pirellula staleyi DSM 6068
Subsystem of EMBL GEMs Pirellula staleyi DSM 6068, a genome-scale metabolic model of Pirellula staleyi DSM 6068. It holds 3 reactions and 4 genes.
The model file names no subsystems; reactions are grouped by the subsystem or pathway that their identifiers have in BiGG, VMH, KEGG or MetaCyc, so a group may be only a fragment of its pathway.

reaction | equation | compartment | EC | gene rule | PMID
Acyl-CoA dehydrogenase (butanoyl-CoA) | Crotonoyl-CoA + H+ + NADH => Butanoyl-CoA + NAD+ | cytosol | 1.3.99.2 | WP_012912571.1 | -
Acyl-CoA dehydrogenase (hexanoyl-CoA) | H+ + Trans-Hex-2-enoyl-CoA + NADH => Hexanoyl-CoA (n-C6:0CoA) + NAD+ | cytosol | 1.3.1.44 | WP_012912571.1 | -
Fatty acid  CoA ligase  tetradecanoate | ATP + CoA + Tetradecanoate (n-C14:0) => AMP + Diphosphate + Tetradecanoyl-CoA (n-C14:0CoA) | cytosol | - | WP_012911289.1 or WP_012912112.1 or WP_012912738.1 | -

Genes: WP_012912571.1, WP_012911289.1, WP_012912112.1, WP_012912738.1